A KEGG organism pathway
Organism: Paenibacillus sp. RUD330 (Prokaryotes > Bacteria > Bacilli > Paenibacillus)
Projected from a reference pathway through KEGG orthologs, so not all of it need apply to this organism.
Only part of this genome's gene assignments is listed here.

[Genes]
* alr (CIC07_23585): alanine racemase [K01775; EC 5.1.1.1]
* CIC07_14370: M15 family metallopeptidase [K07260; EC 3.4.17.14]

The pathway described above: Vancomycin resistance - Paenibacillus sp. RUD330
KEGG pathway prud01502
Class: Human Diseases > Drug resistance: antimicrobial
